Path2Models BMID000000142214: Arachidonic acid metabolism
Organism: Vibrio cholerae serotype O1 (strain ATCC 39541 / Ogawa 395 / O395)
1 reaction and 3 genes.
The model assigns no subsystems; reactions are grouped by the KEGG pathway of their KEGG reaction, so a group may be only a fragment of its pathway. Arrows are two-way because the pipeline did not curate directions.

1. (5-Glutamyl)-peptide:amino-acid 5-glutamyltransferase (MNXR59551_i), EC 2.3.2.2
   H(+) + an L-amino acid + leukotriene C4 <=> 5-L-glutamyl amino acid + leukotriene D4  (intracellular)
   Genes: VC395_0226 or VC395_A0767 or MetaCyc_GI4W_2597_MONOMER

Genes: VC395_0226, VC395_A0767, MetaCyc_GI4W_2597_MONOMER